Cardiolipin Biosynthesis CL(14:0/20:3(11Z,14Z,17Z)/16:1(9Z)/22:6(4Z,7Z,10Z,13Z,16Z,19Z)) (SMP0201899)

Organism: Homo sapiens
Category: Metabolic

Reactions among these elements:
1. Dihydroxyacetone phosphate + NADH => Glycerol 3-phosphate + NAD; catalysed by Glycerol-3-phosphate dehydrogenase [NAD(+)], cytoplasmic (GPD1)
2. Tetradecanoyl-CoA  + Glycerol 3-phosphate => Coenzyme A + LysoPA(14:0/0:0); catalysed by Glycerol-3-phosphate acyltransferase (GPAM), glycerol-3-phosphate acyltransferase

Proteins:
Glycerol-3-phosphate dehydrogenase [NAD(+)], cytoplasmic (GPD1, P21695); 1-Acyl-sn-glycerol-3-phosphate acyltransferase epsilon (AGPAT5, Q9NUQ2); Phosphatidate cytidylyltransferase 2 (CDS2, O95674); CDP-diacylglycerol--glycerol-3-phosphate 3-phosphatidyltransferase, mitochondrial (PGS1, Q32NB8); Phosphatidylglycerophosphatase and protein-tyrosine phosphatase 1 (PTPMT1, Q8WUK0); Cardiolipin synthase (CRLS1, Q9UJA2); Glycerol-3-phosphate acyltransferase

Genes in the diagram:
GPAM

Metabolites:
CDP-DG(16:1(9Z)/22:6(4Z,7Z,10Z,13Z,16Z,19Z)); Coenzyme A; Cytidine monophosphate; Cytidine triphosphate; Dihydroxyacetone phosphate; Eicosatrienoyl-CoA; Glycerol 3-phosphate; Hydrogen Ion; LysoPA(14:0/0:0); NAD; NADH; PG(16:0/16:0); Phosphate; Pyrophosphate; Tetradecanoyl-CoA ; Water

Description:
Cardiolipin (CL) is an important component of the inner mitochondrial membrane where it constitutes about 20% of the total lipid composition. It is essential for the optimal function of numerous enzymes that are involved in mitochondrial energy metabolism (Wikipedia). Cardiolipin biosynthesis occurs mainly in the mitochondria, but there also exists an alternative synthesis route for CDP-diacylglycerol that takes place in the endoplasmic reticulum. This second route may supplement this pathway. All membrane-localized enzymes are coloured dark green in the image. First, dihydroxyacetone phosphate (or glycerone phosphate) from glycolysis is used by the cytosolic enzyme glycerol-3-phosphate dehydrogenase [NAD(+)] to synthesize sn-glycerol 3-phosphate. Second, the mitochondrial outer membrane enzyme glycerol-3-phosphate acyltransferase esterifies an acyl-group to the sn-1 position of sn-glycerol 3-phosphate to form 1-acyl-sn-glycerol 3-phosphate (lysophosphatidic acid or LPA). Third, the enzyme 1-acyl-sn-glycerol-3-phosphate acyltransferase converts LPA into phosphatidic acid (PA or 1,2-diacyl-sn-glycerol 3-phosphate) by esterifying an acyl-group to the sn-2 position of the glycerol backbone. PA is then transferred to the inner mitochondrial membrane to continue cardiolipin synthesis. Fourth, magnesium-dependent phosphatidate cytidylyltransferase catalyzes the conversion of PA into CDP-diacylglycerol. Fifth, CDP-diacylglycerol--glycerol-3-phosphate 3-phosphatidyltransferase synthesizes phosphatidylglycerophosphate (PGP). Sixth, phosphatidylglycerophosphatase and protein-tyrosine phosphatase dephosphorylates PGP to form phosphatidylglycerol (PG). Last, cardiolipin synthase catalyzes the synthesis of cardiolipin by transferring a phosphatidyl group from a second CDP-diacylglycerol to PG. It requires a divalent metal cation cofactor.

References:
PMID 16678169, PMID 21173190, PMID 22409430, PMID 18238778, PMID 24549054, PMID 7772607, PMID 14702039, PMID 17974005